Sphingolipid metabolism in Homo sapiens
Subsystem of IGROV1_Zielinski_2017_core (PhysiCelldFBA/dfba_sbml_models), a genome-scale metabolic model of Homo sapiens. It holds 5 reactions and 5 genes.
The model file names no subsystems; reactions are grouped by the subsystem or pathway that their identifiers have in BiGG, VMH, KEGG or MetaCyc, so a group may be only a fragment of its pathway.

reaction | equation | compartment | EC | gene rule | PMID
serine C-palmitoyltransferase | H+ + Palmitoyl-CoA (n-C16:0CoA) + L-Serine -> 3-Dehydrosphinganine + CO2 + CoA | cytosol | 2.3.1.50 | SPTLC1 and SPTLC2 | -
3-Dehydrosphinganine reductase | 3-Dehydrosphinganine + H+ + NADH -> NAD+ + Sphinganine | cytosol | 1.1.1.102 | KDSR | -
dihydrosphingosine N-acyltransferase | R total Coenzyme A + Sphinganine -> CoA + dihydroceramide (homo sapiens) + H+ | cytosol | - | - | -
dihydroceramide desaturase | dihydroceramide (homo sapiens) + NAD+ -> ceramide (homo sapiens) + H+ + NADH | cytosol | - | DEGS1 or DEGS1 | -
Sphingomyelin synthase (homo sapiens) | ceramide (homo sapiens) + Phosphatidylcholine (homo sapiens) -> diacylglycerol (homo sapiens) + sphingomyelin (homo sapiens) | cytosol | - | SGMS1 | -

Genes: KDSR, DEGS1, SPTLC1, SPTLC2, SGMS1